Isoquinoline alkaloid biosynthesis in Cutibacterium acnes HL046PA2
Subsystem of AGORA2 Cutibacterium acnes HL046PA2, a genome-scale metabolic model of Cutibacterium acnes HL046PA2, version 2.01. It holds 3 reactions and 4 genes.

reaction | equation | compartment | EC | gene rule | PMID
RTCLNOR: (R)-reticuline:NADP+ oxidoreductase | 1,2-Dehydroreticulinium + Nicotinamide adenine dinucleotide phosphate - reduced <-> Nicotinamide adenine dinucleotide phosphate + (R)-Reticuline | cytosol | - | WP_002516174.1 or WP_002519083.1 | -
SALMMT: S-Adenosyl-L-methionine:unsaturated-phospholipid methyltransferase | S-Adenosyl-L-methionine + Phospholipid olefinic fatty acid <-> S-Adenosyl-L-homocysteine + proton + Phospholipid methylene fatty acid | cytosol | - | HMPREF9593_RS09945 | -
SAMETOMT: S-adenosyl-L-methionine:myricetin O-methyltransferase | S-Adenosyl-L-methionine + Myricetin <-> S-Adenosyl-L-homocysteine + proton + 3-O-Methylmyricetin | cytosol | - | WP_002515421.1 | -

Genes: WP_002516174.1, WP_002519083.1, HMPREF9593_RS09945, WP_002515421.1